Sulfur metabolism in [Clostridium] sp. 44 14 & CAG:277 (metagenomic species pangenome msp_0247)
Subsystem of Gut microbiome atlas model msp_0247, a genome-scale metabolic model of [Clostridium] sp. 44 14 & CAG:277 (metagenomic species pangenome msp_0247). It holds 5 reactions.
The model file names no subsystems; reactions are grouped by the subsystem or pathway that their identifiers have in BiGG, VMH, KEGG or MetaCyc, so a group may be only a fragment of its pathway.

- H2O + 3-phosphoadenylylsulfate -> Phosphate + H+ + APS in the cytosol. 3'-Phospho-5'-adenylyl sulfate 3'(2')-phosphohydrolase (EC 3.1.3.7), no gene assigned.
- APS + FADH2 -> FAD + AMP + Sulfite in the cytosol. AMP,sulfite:(FAD) oxidoreductase (EC 1.8.99.2), no gene assigned.
- 3 NADPH + 4 H+ + Sulfite -> 3 H2O + 3 NADP + H2S in the cytosol. hydrogen-sulfide:NADP+ oxidoreductase (EC 1.8.1.2, 1.8.2.2), no gene assigned.
- 6 H+ + Sulfite + 6 Reducedferredoxin -> 3 H2O + H2S + 6 Oxidizedferredoxin in the cytosol. Hydrogen-sulfide:ferredoxin oxidoreductase (EC 1.8.7.1), no gene assigned.
- H2O + O2 + S -> H+ + Sulfite in the cytosol. Sulfur:oxygen oxidoreductase (EC 1.13.11.18), no gene assigned.